Citrobacter koseri ATCC BAA-895 (cgj-tang/MAMBO_MCMC_run): Thiamine metabolism
Organism: Citrobacter koseri
3 reactions.
The model file names no subsystems; reactions are grouped by the subsystem or pathway that their identifiers have in BiGG, VMH, KEGG or MetaCyc, so a group may be only a fragment of its pathway.

- 5-amino-1-(5-phospho-D-ribosyl)imidazole + H2O → 4-Amino-5-hydroxymethyl-2-methylpyrimidine + glycolaldehyde + 0.5 O2 + phosphate in the cytosol. 4-amino-5-hydroxymethyl-2-methylpyrimidine synthetase, no gene assigned.
- ATP + Thiamin → AMP + H+ + Thiamine diphosphate in the cytosol. Thiamin pyrophosphokinase (EC 2.7.6.2) (EC 4.2.3.1), no gene assigned.
- H2O + Thiamin → 4-Amino-5-hydroxymethyl-2-methylpyrimidine + 4-Methyl-5-(2-hydroxyethyl)-thiazole + H+ in the cytosol. thiaminase (EC 3.5.99.2), no gene assigned.